fatty acid biosynthesis initiation (type I) in an organism or community that the file does not name
Subsystem of filtered-Reactions.tbl (DriesClose/Validation-PaRMMoSaHN), a genome-scale metabolic model of an organism or community that the file does not name. It holds 35 reactions and 9 genes.

- ATP + H2CO3 + Acetyl-CoA -> Phosphate + H+ + ADP + Malonyl-CoA in the cytosol. Acetyl-CoA:carbon-dioxide ligase (ADP-forming) (EC 6.4.1.2), encoded by MAHDIM_04645 and MAHDIM_04650.
- Malonyl-CoA + ACP -> CoA + Malonyl-acyl-carrierprotein- in the cytosol. Malonyl-CoA:[acyl-carrier-protein] S-malonyltransferase (EC 2.3.1.39), encoded by MAHDIM_04390 or MAHDIM_04615.
- H+ + Octanoyl-ACP + Malonyl-acyl-carrierprotein- -> CO2 + 3-oxodecanoyl-acp + ACP in the cytosol. Octanoyl-[acyl-carrier protein]:malonyl-[acyl-carrier-protein] C-acyltransferase (decarboxylating) (EC 2.3.1.180), encoded by MAHDIM_04390 or MAHDIM_04605 or MAHDIM_04625.
- H+ + NADPH + 3-oxodecanoyl-acp -> NADP + (R)-3-Hydroxydecanoyl-[acyl-carrier protein] in the cytosol. (3R)-3-Hydroxydecanoyl-[acyl-carrier-protein]:NADP+ oxidoreductase (EC 2.3.1.86), encoded by MAHDIM_04390.
- (R)-3-Hydroxydecanoyl-[acyl-carrier protein] <-> H2O + (2E)-Decenoyl-[acp] in the cytosol. (3R)-3-Hydroxybutanoyl-[acyl-carrier-protein] hydro-lyase (EC 4.2.1.59, 4.2.1.58, 4.2.1.60, 4.2.1.61), encoded by MAHDIM_03190 or MAHDIM_04390 or MAHDIM_04635.
- H+ + NADH + (2E)-Decenoyl-[acp] -> NAD + Decanoyl-ACP in the cytosol. Decanoyl-[acyl-carrier protein]:malonyl-CoA C-acyltransferase(decarboxylating, oxoacyl- and enoyl-reducing) (EC 1.3.1.9), encoded by MAHDIM_03195 or MAHDIM_04390.
- H+ + Decanoyl-ACP + Malonyl-acyl-carrierprotein- -> CO2 + 3-oxododecanoyl-acp + ACP in the cytosol. Decanoyl-[acyl-carrier protein]:malonyl-[acyl-carrier-protein] C-acyltransferase (decarboxylating) (EC 2.3.1.180), encoded by MAHDIM_04390 or MAHDIM_04605 or MAHDIM_04625.
- NADP + D-3-Hydroxydodecanoyl-[acp] <-> H+ + NADPH + 3-oxododecanoyl-acp in the cytosol. (3R)-3-Hydroxydodecanoyl-[acyl-carrier-protein]:NADP+ oxidoreductase (EC 2.3.1.86), encoded by MAHDIM_04390.
- Acetyl-CoA + ACP <-> CoA + Acetyl-ACP in the cytosol. acetyl-CoA:[acyl-carrier-protein] S-acetyltransferase (EC 2.3.1.180), encoded by MAHDIM_04390 or MAHDIM_04605.
- H+ + Malonyl-acyl-carrierprotein- + Acetyl-ACP -> CO2 + Acetoacetyl-ACP + ACP in the cytosol. Acyl-[acyl-carrier-protein]:malonyl-[acyl-carrier-protein] C-acyltransferase (decarboxylating) (EC 2.3.1.180), encoded by MAHDIM_04390 or MAHDIM_04605 or MAHDIM_04625.
- NADP + (R)-3-Hydroxybutanoyl-[acyl-carrier protein] <-> H+ + NADPH + Acetoacetyl-ACP in the cytosol. (3R)-3-Hydroxybutanoyl-[acyl-carrier protein]:NADP+ oxidoreductase (EC 2.3.1.86), encoded by MAHDIM_04390.
- H+ + NADPH + (2E)-Decenoyl-[acp] -> NADP + Decanoyl-ACP in the cytosol. Decanoyl-[acyl-carrier protein]:malonyl-CoA C-acyltransferase(decarboxylating, oxoacyl- and enoyl-reducing and thioester-hydrolysing) (EC 1.3.1.39, 1.3.1.10), encoded by MAHDIM_03195 or MAHDIM_04390.
- H+ + Myristoyl-ACP + Malonyl-acyl-carrierprotein- -> CO2 + 3-oxohexadecanoyl-acp + ACP in the cytosol. Tetradecanoyl-[acyl-carrier protein]:malonyl-[acyl-carrier-protein] C-acyltransferase (decarboxylating) (EC 2.3.1.180), encoded by MAHDIM_04390 or MAHDIM_04605 or MAHDIM_04625.
- NADP + R-3-hydroxypalmitoyl-acyl-carrierprotein- <-> H+ + NADPH + 3-oxohexadecanoyl-acp in the cytosol. (3R)-3-Hydroxypalmitoyl-[acyl-carrier-protein]:NADP+ oxidoreductase (EC 2.3.1.86), encoded by MAHDIM_04390.
- H+ + Dodecanoyl-ACP + Malonyl-acyl-carrierprotein- -> CO2 + 3-oxotetradecanoyl-acp + ACP in the cytosol. dodecanoyl-[acyl-carrier-protein]:malonyl-[acyl-carrier-protein] C-acyltransferase (decarboxylating) (EC 2.3.1.180), encoded by MAHDIM_04390 or MAHDIM_04605 or MAHDIM_04625.
- NADP + HMA <-> H+ + NADPH + 3-oxotetradecanoyl-acp in the cytosol. (3R)-3-Hydroxytetradecanoyl-[acyl-carrier-protein]:NADP+ oxidoreductase (EC 2.3.1.86), encoded by MAHDIM_04390.
- H+ + Butyryl-ACP + Malonyl-acyl-carrierprotein- -> CO2 + 3-Oxohexanoyl-[acp] + ACP in the cytosol. butyryl-[acyl-carrier protein]:malonyl-[acyl-carrier-protein] C-acyltransferase (decarboxylating) (EC 2.3.1.180), encoded by MAHDIM_04390 or MAHDIM_04605 or MAHDIM_04625.
- NADP + D-3-Hydroxyhexanoyl-[acp] <-> H+ + NADPH + 3-Oxohexanoyl-[acp] in the cytosol. (3R)-3-Hydroxyhexanoyl-[acyl-carrier-protein]:NADP+ oxidoreductase (EC 2.3.1.86), encoded by MAHDIM_04390.
- H+ + Hexanoyl-ACP + Malonyl-acyl-carrierprotein- -> CO2 + 3-oxooctanoyl-acp + ACP in the cytosol. hexanoyl-[acyl-carrier protein]:malonyl-[acyl-carrier-protein] C-acyltransferase (decarboxylating) (EC 2.3.1.180), encoded by MAHDIM_04390 or MAHDIM_04605 or MAHDIM_04625.
- NADP + (R)-3-Hydroxyoctanoyl-[acyl-carrier protein] <-> H+ + NADPH + 3-oxooctanoyl-acp in the cytosol. (3R)-3-Hydroxyoctanoyl-[acyl-carrier-protein]:NADP+ oxidoreductase (EC 2.3.1.86), encoded by MAHDIM_04390.
- H+ + NADH + But-2-enoyl-[acyl-carrier protein] -> NAD + Butyryl-ACP in the cytosol. Butyryl-[acyl-carrier protein]:malonyl-CoA C-acyltransferase(decarboxylating, oxoacyl- and enoyl-reducing) (EC 1.3.1.9), encoded by MAHDIM_03195 or MAHDIM_04390.
- H+ + NADH + (2E)-Dodecenoyl-[acp] -> NAD + Dodecanoyl-ACP in the cytosol. Dodecanoyl-[acyl-carrier protein]:malonyl-CoA C-acyltransferase(decarboxylating, oxoacyl- and enoyl-reducing) (EC 1.3.1.9), encoded by MAHDIM_03195 or MAHDIM_04390.
- D-3-Hydroxyhexanoyl-[acp] <-> H2O + (2E)-Hexenoyl-[acp] in the cytosol. (3R)-3-Hydroxybutanoyl-[acyl-carrier-protein] hydro-lyase (EC 4.2.1.59, 4.2.1.58, 4.2.1.60, 4.2.1.61), encoded by MAHDIM_03190 or MAHDIM_04390 or MAHDIM_04635.
- H+ + NADH + (2E)-Hexenoyl-[acp] -> NAD + Hexanoyl-ACP in the cytosol. Hexanoyl-[acyl-carrier protein]:malonyl-CoA C-acyltransferase(decarboxylating, oxoacyl- and enoyl-reducing) (EC 1.3.1.9), encoded by MAHDIM_03195 or MAHDIM_04390.
- H+ + NADPH + (2E)-Hexenoyl-[acp] -> NADP + Hexanoyl-ACP in the cytosol. Hexanoyl-[acyl-carrier protein]:oxoacyl- and enoyl-reducing and thioester-hydrolysing) (EC 1.3.1.10, 1.3.1.104, 1.3.1.39), encoded by MAHDIM_03195 or MAHDIM_04390.
- R-3-hydroxypalmitoyl-acyl-carrierprotein- <-> H2O + (2E)-Hexadecenoyl-[acp] in the cytosol. (3R)-3-Hydroxypalmitoyl-[acyl-carrier-protein] hydro-lyase (EC 4.2.1.59, 4.2.1.58, 4.2.1.60, 4.2.1.61), encoded by MAHDIM_03190 or MAHDIM_04390 or MAHDIM_04635.
- H+ + NADH + (2E)-Hexadecenoyl-[acp] -> NAD + hexadecanoyl-acp in the cytosol. Hexadecanoyl-[acyl-carrier protein]:malonyl-CoA C-acyltransferase(decarboxylating, oxoacyl- and enoyl-reducing) (EC 1.3.1.9), encoded by MAHDIM_03195 or MAHDIM_04390.
- H+ + NADPH + (2E)-Hexadecenoyl-[acp] -> NADP + hexadecanoyl-acp in the cytosol. Hexadecanoyl-[acyl-carrier protein:malonyl-CoA C-acyltransferase(decarboxylating, oxoacyl- and enoyl-reducing and thioester-hydrolysing) (EC 1.3.1.39, 1.3.1.10), encoded by MAHDIM_03195 or MAHDIM_04390.
- (R)-3-Hydroxyoctanoyl-[acyl-carrier protein] -> H2O + (2E)-Octenoyl-[acp] in the cytosol. (3R)-3-Hydroxybutanoyl-[acyl-carrier-protein] hydro-lyase (EC 4.2.1.59, 4.2.1.58, 4.2.1.60, 4.2.1.61), encoded by MAHDIM_03190 or MAHDIM_04390 or MAHDIM_04635.
- H+ + NADH + (2E)-Octenoyl-[acp] -> NAD + Octanoyl-ACP in the cytosol. Octanoyl-[acyl-carrier protein]:malonyl-CoA C-acyltransferase(decarboxylating, oxoacyl- and enoyl-reducing) (EC 1.3.1.9), encoded by MAHDIM_03195 or MAHDIM_04390.
- H+ + NADPH + (2E)-Octenoyl-[acp] -> NADP + Octanoyl-ACP in the cytosol. Octanoyl-[acyl-carrier protein]:malonyl-CoA C-acyltransferase(decarboxylating, oxoacyl- and enoyl-reducing and thioester-hydrolysing) (EC 1.3.1.10, 1.3.1.104, 1.3.1.39), encoded by MAHDIM_03195 or MAHDIM_04390.
- HMA <-> H2O + (2E)-Tetradecenoyl-[acp] in the cytosol. (3R)-3-Hydroxypalmitoyl-[acyl-carrier-protein] hydro-lyase (EC 4.2.1.59, 4.2.1.58, 4.2.1.60, 4.2.1.61), encoded by MAHDIM_03190 or MAHDIM_04390 or MAHDIM_04635.
- H+ + NADH + (2E)-Tetradecenoyl-[acp] -> NAD + Myristoyl-ACP in the cytosol. Tetradecanoyl-[acyl-carrier protein]:malonyl-CoA C-acyltransferase(decarboxylating, oxoacyl- and enoyl-reducing) (EC 1.3.1.9), encoded by MAHDIM_03195 or MAHDIM_04390.
- H+ + NADPH + (2E)-Tetradecenoyl-[acp] -> NADP + Myristoyl-ACP in the cytosol. Tetradecanoyl-[acyl-carrier protein]:malonyl-CoA C-acyltransferase(decarboxylating, oxoacyl- and enoyl-reducing and thioester-hydrolysing) (EC 1.3.1.39, 1.3.1.10), encoded by MAHDIM_03195 or MAHDIM_04390.
- H+ + NADPH + (2E)-Dodecenoyl-[acp] -> NADP + Dodecanoyl-ACP in the cytosol. Dodecanoyl-[acyl-carrier protein]: malonyl-CoA C-acyltransferase(decarboxylating, oxoacyl- and enoyl-reducing and thioester-hydrolysing) (EC 1.3.1.10, 1.3.1.104, 1.3.1.39), encoded by MAHDIM_03195 or MAHDIM_04390.

Genes: MAHDIM_04645, MAHDIM_04650, MAHDIM_03195, MAHDIM_04390, MAHDIM_03190, MAHDIM_04635, MAHDIM_04605, MAHDIM_04625, MAHDIM_04615